Tryptophan metabolism in Lactobacillus sp. HMSC073B09
Subsystem of Lactobacillus sp. HMSC073B09 (Tjmoutinho/Lactobacillus), a genome-scale metabolic model of Lactobacillus sp. HMSC073B09. It holds 4 reactions and 3 genes.
The model file names no subsystems; reactions are grouped by the subsystem or pathway that their identifiers have in BiGG, VMH, KEGG or MetaCyc, so a group may be only a fragment of its pathway.

1. rxn03366 (rxn03366_c), EC 1.2.1.-
   H2O + NADP + 5-(2'-Formylethyl)-4,6-dihydroxypicolinate <-> NADPH + 2 H+ + 5-(2'-Carboxyethyl)-4,6-dihydroxypicolinate  (cytosol)
   Genes: 1739438_._3_._peg_._2785

2. rxn03365 (rxn03365_c), EC 1.2.1.-
   H2O + NAD + 5-(2'-Formylethyl)-4,6-dihydroxypicolinate <-> NADH + 2 H+ + 5-(2'-Carboxyethyl)-4,6-dihydroxypicolinate  (cytosol)
   Genes: 1739438_._3_._peg_._2785

3. 2-oxoadipate dehydrogenase complex (rxn01418_c), EC 1.2.4.2, 1.8.1.4, 2.3.1.61
   NAD + CoA + H+ + 2-Oxoadipate <-> NADH + CO2 + Glutaryl-CoA  (cytosol)
   Genes: 1739438_._3_._peg_._100

4. Indole-3-acetamide amidohydrolase (rxn02222_c), EC 3.5.1.4
   H2O + Indole-3-acetamide -> NH3 + Indoleacetate  (cytosol)
   Genes: 1739438_._3_._peg_._2510

Genes: 1739438_._3_._peg_._2785, 1739438_._3_._peg_._100, 1739438_._3_._peg_._2510